blankName (saracardoso/Metabolic_Models): Beta oxidation of unsaturated fatty acids (n-9) (peroxisomal)
Organism: Homo sapiens
38 reactions and 9 genes.

1. MAR03326, EC 1.3.3.6
   hexacosenoyl-CoA + O2 → H2O2 + trans,cis-2,17-hexacosadienoyl-CoA  (peroxisome)
   Genes: ACOX3 or ACOX1

2. MAR03327, EC 4.2.1.17
   H2O + trans,cis-2,17-hexacosadienoyl-CoA → 3(S)-hydroxy-hexacosenoyl-CoA  (peroxisome)
   Genes: HADHA and EHHADH and ECI1 and ECI2

3. MAR03328, EC 1.1.1.35, 1.1.1.211
   3(S)-hydroxy-hexacosenoyl-CoA + NAD+ → 3-oxo-hexacosenoyl-CoA + H+ + NADH  (peroxisome)
   Genes: ACAA1 and EHHADH and HSD17B4

4. MAR03329, EC 2.3.1.16
   3-oxo-hexacosenoyl-CoA + CoA → (15Z)-tetracosenoyl-CoA + acetyl-CoA  (peroxisome)
   Genes: ACAA1 and MYO5B

5. MAR03330, EC 1.3.3.6
   (15Z)-tetracosenoyl-CoA + O2 → H2O2 + trans,cis-2,15-tetracosadienoyl-CoA  (peroxisome)
   Genes: ACOX3 or ACOX1

6. MAR03331, EC 4.2.1.17
   H2O + trans,cis-2,15-tetracosadienoyl-CoA → 3(S)-hydroxy-cis-15-tetracosaenoyl-CoA  (peroxisome)
   Genes: HADHA and EHHADH and ECI1 and ECI2

7. MAR03332, EC 1.1.1.35, 1.1.1.211
   3(S)-hydroxy-cis-15-tetracosaenoyl-CoA + NAD+ → 3-oxo-cis-15-tetracosaenoyl-CoA + H+ + NADH  (peroxisome)
   Genes: ACAA1 and EHHADH and HSD17B4

8. MAR03333, EC 2.3.1.16
   3-oxo-cis-15-tetracosaenoyl-CoA + CoA → (13Z)-docosenoyl-CoA + acetyl-CoA  (peroxisome)
   Genes: ACAA1 and MYO5B

9. MAR03334, EC 1.3.3.6
   (13Z)-docosenoyl-CoA + O2 → H2O2 + trans,cis-2,13-docosadienoyl-CoA  (peroxisome)
   Genes: ACOX3 or ACOX1

10. MAR03335, EC 4.2.1.17
   H2O + trans,cis-2,13-docosadienoyl-CoA → 3(S)-hydroxy-13-cis-docosenoyl-CoA  (peroxisome)
   Genes: HADHA and EHHADH and ECI1 and ECI2

11. MAR03336, EC 1.1.1.35, 1.1.1.211
   3(S)-hydroxy-13-cis-docosenoyl-CoA + NAD+ → 3-oxo-13cis-docosenoyl-CoA + H+ + NADH  (peroxisome)
   Genes: ACAA1 and EHHADH and HSD17B4

12. MAR03337, EC 2.3.1.16
   3-oxo-13cis-docosenoyl-CoA + CoA → (11Z)-eicosenoyl-CoA + acetyl-CoA  (peroxisome)
   Genes: ACAA1 and MYO5B

13. MAR03338, EC 1.3.3.6
   (11Z)-eicosenoyl-CoA + O2 → H2O2 + trans,cis-2,11-eicosadienoyl-CoA  (peroxisome)
   Genes: ACOX3 or ACOX1

14. MAR03339, EC 4.2.1.17
   H2O + trans,cis-2,11-eicosadienoyl-CoA → 3(S)-hydroxy-11-cis-eicosenoyl-CoA  (peroxisome)
   Genes: HADHA and EHHADH and ECI1 and ECI2

15. MAR03340, EC 1.1.1.35, 1.1.1.211
   3(S)-hydroxy-11-cis-eicosenoyl-CoA + NAD+ → 3-oxo-11-cis-eicosenoyl-CoA + H+ + NADH  (peroxisome)
   Genes: ACAA1 and EHHADH and HSD17B4

16. MAR03341, EC 2.3.1.16
   3-oxo-11-cis-eicosenoyl-CoA + CoA → acetyl-CoA + oleoyl-CoA  (peroxisome)
   Genes: ACAA1 and MYO5B

17. MAR03342, EC 1.3.3.6
   O2 + oleoyl-CoA → H2O2 + trans,cis-octadeca-2,9-dienoyl-CoA  (peroxisome)
   Genes: ACOX3 or ACOX1

18. MAR03343, EC 4.2.1.17
   H2O + trans,cis-octadeca-2,9-dienoyl-CoA → (S)-3-hydroxyoleyleoyl-CoA  (peroxisome)
   Genes: HADHA and EHHADH and ECI1 and ECI2

19. MAR03344, EC 1.1.1.35, 1.1.1.211
   (S)-3-hydroxyoleyleoyl-CoA + NAD+ → 3-oxooleoyl-CoA + H+ + NADH  (peroxisome)
   Genes: ACAA1 and EHHADH and HSD17B4

20. MAR03345, EC 2.3.1.16
   3-oxooleoyl-CoA + CoA → 7-hexadecenoyl-CoA + acetyl-CoA  (peroxisome)
   Genes: ACAA1 and MYO5B

21. MAR03346, EC 1.3.3.6
   7-hexadecenoyl-CoA + O2 → H2O2 + trans,cis-hexadeca-2,7-dienoyl-CoA  (peroxisome)
   Genes: ACOX3 or ACOX1
   Evidence: PMID 1047780, 8973539, 11135616

22. MAR03347, EC 4.2.1.17
   H2O + trans,cis-hexadeca-2,7-dienoyl-CoA → (S)-3-hydroxy-7-hexadecenoyl-CoA  (peroxisome)
   Genes: HADHA and EHHADH and ECI1 and ECI2
   Evidence: PMID 9920399, 10407780, 9568246, 7923814

23. MAR03348, EC 1.1.1.35, 1.1.1.211
   (S)-3-hydroxy-7-hexadecenoyl-CoA + NAD+ → 3-oxo-7-hexadecenoyl-CoA + H+ + NADH  (peroxisome)
   Genes: ACAA1 and EHHADH and HSD17B4
   Evidence: PMID 7923814, 8319713, 11427448, 9920399

24. MAR03349, EC 2.3.1.16
   3-oxo-7-hexadecenoyl-CoA + CoA → 5-tetradecenoyl-CoA + acetyl-CoA  (peroxisome)
   Genes: ACAA1 and MYO5B
   Evidence: PMID 7923814, 9920399, 9568246

25. MAR03350, EC 1.3.3.6
   5-tetradecenoyl-CoA + O2 → H2O2 + trans,cis-myristo-2,5-dienoyl-CoA  (peroxisome)
   Genes: ACOX3 or ACOX1
   Evidence: PMID 1047780, 8973539, 11135616

26. MAR03351, EC 4.2.1.17
   H2O + trans,cis-myristo-2,5-dienoyl-CoA → cis-(3S)-hydroxytetradec-5-enoyl-CoA  (peroxisome)
   Genes: HADHA and EHHADH and ECI1 and ECI2
   Evidence: PMID 9568246, 7923814, 9920399, 10407780

27. MAR03352, EC 1.1.1.35, 1.1.1.211
   cis-(3S)-hydroxytetradec-5-enoyl-CoA + NAD+ → 3-oxomyrist-5-enoyl-CoA + H+ + NADH  (peroxisome)
   Genes: ACAA1 and EHHADH and HSD17B4
   Evidence: PMID 8319713, 11427448, 9920399, 7923814

28. MAR03353, EC 2.3.1.16
   3-oxomyrist-5-enoyl-CoA + CoA → (3Z)-dodecenoyl-CoA + acetyl-CoA  (peroxisome)
   Genes: ACAA1 and MYO5B
   Evidence: PMID 9920399, 9568246, 7923814

29. MAR03355, EC 5.3.3.8
   (2E)-dodecenoyl-CoA ⇌ (3Z)-dodecenoyl-CoA  (peroxisome)
   Genes: HADHA and EHHADH and ECI1 and ECI2
   Evidence: PMID 8486162

30. MAR03364, EC 1.3.3.6
   O2 + palmitoleoyl-CoA → H2O2 + trans,cis-hexadeca-2,9-dienoyl-CoA  (peroxisome)
   Genes: ACOX3 or ACOX1
   Evidence: PMID 1047780, 8973539, 11135616 Closed in the default model.

31. MAR03365, EC 4.2.1.17
   H2O + trans,cis-hexadeca-2,9-dienoyl-CoA → (S)-3-hydroxypalmitoleoyl-CoA  (peroxisome)
   Genes: HADHA and EHHADH and ECI1 and ECI2
   Evidence: PMID 9920399, 10407780, 9568246, 7923814

32. MAR03367, EC 1.1.1.35, 1.1.1.211
   (S)-3-hydroxypalmitoleoyl-CoA + NAD+ → 3-oxopalmitoleoyl-CoA + H+ + NADH  (peroxisome)
   Genes: ACAA1 and EHHADH and HSD17B4
   Evidence: PMID 7923814, 8319713, 11427448, 9920399

33. MAR03368, EC 2.3.1.16
   3-oxopalmitoleoyl-CoA + CoA → (7Z)-tetradecenoyl-CoA + acetyl-CoA  (peroxisome)
   Genes: ACAA1 and MYO5B
   Evidence: PMID 7923814, 9920399, 9568246

34. MAR03369, EC 1.3.3.6
   (7Z)-tetradecenoyl-CoA + O2 → H2O2 + trans,cis-myristo-2,7-dienoyl-CoA  (peroxisome)
   Genes: ACOX3 or ACOX1
   Evidence: PMID 1047780, 8973539, 11135616

35. MAR03370, EC 4.2.1.17
   H2O + trans,cis-myristo-2,7-dienoyl-CoA → cis-(3S)-hydroxytetradec-7-enoyl-CoA  (peroxisome)
   Genes: HADHA and EHHADH and ECI1 and ECI2
   Evidence: PMID 9568246, 7923814, 9920399, 10407780

36. MAR03372, EC 1.1.1.35, 1.1.1.211
   cis-(3S)-hydroxytetradec-7-enoyl-CoA + NAD+ → 3-oxomyrist-7-enoyl-CoA + H+ + NADH  (peroxisome)
   Genes: ACAA1 and EHHADH and HSD17B4
   Evidence: PMID 8319713, 11427448, 9920399, 7923814

37. MAR03373, EC 2.3.1.16
   3-oxomyrist-7-enoyl-CoA + CoA → (5Z)-dodecenoyl-CoA + acetyl-CoA  (peroxisome)
   Genes: ACAA1 and MYO5B
   Evidence: PMID 9920399, 9568246, 7923814

38. MAR03375, EC 5.3.3.8
   (2E)-dodecenoyl-CoA ⇌ (5Z)-dodecenoyl-CoA  (peroxisome)
   Genes: HADHA and EHHADH and ECI1 and ECI2